SRR9220406.asm1 (Gibbons-Lab/2021_microbiome_course_data): Glycerolipid metabolism
Organism: an organism or community that the file does not name
3 reactions and 11 genes.
The model file names no subsystems; reactions are grouped by the subsystem or pathway that their identifiers have in BiGG, VMH, KEGG or MetaCyc, so a group may be only a fragment of its pathway.

1. Alcohol dehydrogenase  glycerol  NADP, EC 1.1.1.2, 1.1.1.21, 1.1.1.372, 1.1.1.72
   D-Glyceraldehyde + H+ + NADPH <-> Glycerol + NADP+  (cytosol)
   Genes: k141_139_159 or k141_168_7 or k141_187_160 or k141_187_74 or k141_26_20 or k141_43_45

2. Dihydroxyacetone kinase, EC 2.7.1.29
   ATP + Dihydroxyacetone -> ADP + Dihydroxyacetone phosphate + H+  (cytosol)
   Genes: k141_41_38 or k141_84_17

3. D-Glyceraldehyde dehydrogenase, EC 1.2.1.3
   D-Glyceraldehyde + H2O + NAD+ -> (R)-Glycerate + 2 H+ + NADH  (cytosol)
   Genes: k141_139_135 or k141_187_177 or k141_43_44

Genes: k141_139_159, k141_168_7, k141_187_160, k141_187_74, k141_26_20, k141_43_45, k141_41_38, k141_84_17, k141_139_135, k141_187_177, k141_43_44